AGORA2 Enterobacter nov ERR2221289: Vitamin B2 metabolism
Organism: Enterobacter nov ERR2221289
13 reactions and 12 genes.

1. 3,4-Dihydroxy-2-butanone-4-phosphate synthase (DB4PS), EC 4.1.99.12
   D-ribulose 5-phosphate(2-) => 3,4-dihydroxy-2-butanone 4-phosphate + Formate + H+  (cytosol)
   Genes: ERR2221289.contigs.RAST.CDS.6101 and ERR2221289.contigs.RAST.CDS.3543

2. riboflavin synthase (RBFSa), EC 2.5.1.9
   4-(1-D-Ribitylamino)-5-aminouracil + 3,4-dihydroxy-2-butanone 4-phosphate => 6,7-Dimethyl-8-(1-D-ribityl)lumazine + 2 H2O + phosphate  (cytosol)
   Genes: ERR2221289.contigs.RAST.CDS.5269

3. riboflavin synthase (RBFSb), EC 2.5.1.9
   2 6,7-Dimethyl-8-(1-D-ribityl)lumazine => 4-(1-D-Ribitylamino)-5-aminouracil + Riboflavin  (cytosol)
   Genes: ERR2221289.contigs.RAST.CDS.4554

4. Riboflavin Kinase (RBFK), EC 2.7.1.26
   ATP + Riboflavin => ADP + FMN + H+  (cytosol)
   Genes: ERR2221289.contigs.RAST.CDS.172 and ERR2221289.contigs.RAST.CDS.172

5. FMN Adenylyltransferase (FMNAT), EC 2.7.7.2
   ATP + FMN + H+ => FAD + Diphosphate  (cytosol)
   Genes: ERR2221289.contigs.RAST.CDS.172 and ERR2221289.contigs.RAST.CDS.172

6. FMN reductase (FMNRx), EC 1.5.1.29
   FMN + H+ + NADH => Reduced FMN + NAD+  (cytosol)
   Genes: ERR2221289.contigs.RAST.CDS.409

7. Ferroxidase (FERO), EC 1.16.3.1
   4 Fe2+ + 4 H+ + O2 => 4 Fe3+ + 2 H2O  (cytosol)
   Genes: ERR2221289.contigs.RAST.CDS.2986

8. GTP cyclohydrolase II (GTPCII), EC 3.5.4.25
   GTP + 3 H2O => 2,5-Diamino-6-hydroxy-4-(5-phosphoribosylamino)-pyrimidine + Formate + 2 H+ + Diphosphate  (cytosol)
   Genes: ERR2221289.contigs.RAST.CDS.3543

9. diaminohydroxyphosphoribosylaminopyrimidine deaminase (DHPPDA), EC 3.5.4.26
   2,5-Diamino-6-hydroxy-4-(5-phosphoribosylamino)-pyrimidine + H2O + H+ => 5-Amino-6-(5-phosphoribosylamino)uracil + Ammonium  (cytosol)
   Genes: ERR2221289.contigs.RAST.CDS.5270 and ERR2221289.contigs.RAST.CDS.5270

10. 5-amino-6-(5-phosphoribosylamino)uracil reductase (APRAUR), EC 1.1.1.193
   5-Amino-6-(5-phosphoribosylamino)uracil + H+ + NADPH => 5-Amino-6-(5-phosphoribitylamino)uracil + NADP+  (cytosol)
   Genes: ERR2221289.contigs.RAST.CDS.5270

11. pyrimidine phosphatase (PMDPHT), EC 3.1.3.-
   5-Amino-6-(5-phosphoribitylamino)uracil + H2O => 4-(1-D-Ribitylamino)-5-aminouracil + phosphate  (cytosol)

12. GTP diphosphokinase (GTPDPK), EC 2.7.6.5
   ATP + GTP => AMP + Guanosine 3-diphosphate 5-triphosphate + H+  (cytosol)
   Genes: ERR2221289.contigs.RAST.CDS.3165 or ERR2221289.contigs.RAST.CDS.1740

13. 5-Nucleotidase (dTMP) (NTD5_a), EC 3.1.3.35, 3.1.3.5, 3.1.3.89
   H2O + NMN => phosphate + N-Ribosylnicotinamide  (cytosol)
   Genes: ERR2221289.contigs.RAST.CDS.5170 or ERR2221289.contigs.RAST.CDS.4866

Genes: ERR2221289.contigs.RAST.CDS.5270, ERR2221289.contigs.RAST.CDS.6101, ERR2221289.contigs.RAST.CDS.3543, ERR2221289.contigs.RAST.CDS.2986, ERR2221289.contigs.RAST.CDS.172, ERR2221289.contigs.RAST.CDS.409, ERR2221289.contigs.RAST.CDS.3165, ERR2221289.contigs.RAST.CDS.1740, ERR2221289.contigs.RAST.CDS.5170, ERR2221289.contigs.RAST.CDS.4866, ERR2221289.contigs.RAST.CDS.5269, ERR2221289.contigs.RAST.CDS.4554